Path2Models BMID000000140269: Betalain biosynthesis
Organism: Pongo abelii
4 reactions and 4 genes.
The model assigns no subsystems; reactions are grouped by the KEGG pathway of their KEGG reaction, so a group may be only a fragment of its pathway. Arrows are two-way because the pipeline did not curate directions.

1. S-Adenosyl-L-methionine:catechol O-methyltransferase (MNXR1764_i), EC 2.1.1.6
   H(+) + S-adenosyl-L-homocysteine + 3-methoxytyramine <-> S-adenosyl-L-methionine + dopamine  (intracellular)
   Genes: COMT
   KEGG R04301

2. 3,4-Dihydroxy-L-phenylalanine carboxy-lyase (MNXR159_i), EC 4.1.1.25, 4.1.1.28
   H(+) + L-dopa zwitterion <-> CO(2) + dopamine  (intracellular)
   Genes: DDC
   KEGG R02080

3. 1,2-Benzenediol:oxygen oxidoreductase (MNXR55970_i), EC 1.10.3.1, 1.14.18.1
   dioxygen + 2 L-tyrosine zwitterion <-> 2 L-dopa zwitterion  (intracellular)
   Genes: TYR or TH
   KEGG R00031, R00731

4. L-Tyrosine,L-dopa:oxygen oxidoreductase (MNXR5622_i), EC 1.10.3.1, 1.14.18.1
   L-dopa zwitterion + dioxygen + L-tyrosine zwitterion <-> L-dopaquinone zwitterion + H2O + L-dopa zwitterion  (intracellular)
   Genes: TYR
   KEGG R02078

Genes: COMT, DDC, TYR, TH